# Cardiolipin Biosynthesis CL(18:2(9Z,12Z)/20:5(5Z,8Z,11Z,14Z,17Z)/18:1(9Z)/14:0) (SMP0658402)

Organism: Rattus norvegicus
Category: Metabolite Pathway / Metabolic

## Description
Cardiolipin (CL) is an important component of the inner mitochondrial membrane where it constitutes about 20% of the total lipid composition. It is essential for the optimal function of numerous enzymes that are involved in mitochondrial energy metabolism (Wikipedia). Cardiolipin biosynthesis occurs mainly in the mitochondria, but there also exists an alternative synthesis route for CDP-diacylglycerol that takes place in the endoplasmic reticulum. This second route may supplement this pathway. All membrane-localized enzymes are coloured dark green in the image. First, dihydroxyacetone phosphate (or glycerone phosphate) from glycolysis is used by the cytosolic enzyme glycerol-3-phosphate dehydrogenase [NAD(+)] to synthesize sn-glycerol 3-phosphate. Second, the mitochondrial outer membrane enzyme glycerol-3-phosphate acyltransferase esterifies an acyl-group to the sn-1 position of sn-glycerol 3-phosphate to form 1-acyl-sn-glycerol 3-phosphate (lysophosphatidic acid or LPA). Third, the enzyme 1-acyl-sn-glycerol-3-phosphate acyltransferase converts LPA into phosphatidic acid (PA or 1,2-diacyl-sn-glycerol 3-phosphate) by esterifying an acyl-group to the sn-2 position of the glycerol backbone. PA is then transferred to the inner mitochondrial membrane to continue cardiolipin synthesis. Fourth, magnesium-dependent phosphatidate cytidylyltransferase catalyzes the conversion of PA into CDP-diacylglycerol. Fifth, CDP-diacylglycerol--glycerol-3-phosphate 3-phosphatidyltransferase synthesizes phosphatidylglycerophosphate (PGP). Sixth, phosphatidylglycerophosphatase and protein-tyrosine phosphatase dephosphorylates PGP to form phosphatidylglycerol (PG). Last, cardiolipin synthase catalyzes the synthesis of cardiolipin by transferring a phosphatidyl group from a second CDP-diacylglycerol to PG. It requires a divalent metal cation cofactor.

## References
PMID 15057822, PMID 22673903, PMID 15489334, PMID 15632090